ecYeastGEM_Std (SysBioChalmers/workshops): Cysteine and methionine metabolism
Organism: Saccharomyces cerevisiae S288C
83 reactions and 39 genes.

1. 2,3-diketo-5-methylthio-1-phosphopentane degradation reaction (No1) (r_0013No1)
   5-(methylsulfanyl)-2,3-dioxopentyl phosphate + 3 H2O + 2.354e-05 prot_P32626 + 2.354e-05 prot_Q03677 → 4-methylthio-2-oxobutanoate + formate + 6 H+ + phosphate  (cytoplasm)
   Genes: UTR4 [YEL038W] and ADI1 [YMR009W]

2. 2-oxo-4-methyl-3-carboxypentanoate decarboxylation (No1) (r_0029No1)
   (2S)-2-isopropyl-3-oxosuccinate + H+ + 2.2474e-07 prot_P47176 → 4-methyl-2-oxopentanoate + CO2  (cytoplasm)
   Genes: BAT2 [YJR148W]

3. leucine transaminase (reversible) (No1) (r_0699_REVNo1)
   4-methyl-2-oxopentanoate + L-glutamate + 2.584e-07 prot_P47176 → 2-oxoglutarate + L-leucine  (cytoplasm)
   Genes: BAT2 [YJR148W]

4. aspartate transaminase (No1) (r_0216No1)
   2-oxoglutarate + L-aspartate + 8.6266e-07 prot_P23542 → L-glutamate + oxaloacetate  (cytoplasm)
   Genes: AAT2 [YLR027C]

5. 2-aminoadipate transaminase (arm) (arm_r_0018)
   2-oxoadipic acid + L-glutamate → pmet_r_0018  (cytoplasm)
   Genes: YER152C or ARO8 [YGL202W] or BNA3 [YJL060W]

6. 2-aminoadipate transaminase (No1) (r_0018No1)
   pmet_r_0018 + 1.8038e-07 prot_P10356 → 2-oxoglutarate + L-2-aminoadipate  (cytoplasm)
   Genes: YER152C

7. isoleucine transaminase (No1) (r_0663No1)
   2-oxoglutarate + L-isoleucine + 2.584e-07 prot_P47176 → (S)-3-methyl-2-oxopentanoate + L-glutamate  (cytoplasm)
   Genes: BAT2 [YJR148W]

8. isoleucine transaminase (reversible) (No1) (r_0663_REVNo1)
   (S)-3-methyl-2-oxopentanoate + L-glutamate + 2.584e-07 prot_P47176 → 2-oxoglutarate + L-isoleucine  (cytoplasm)
   Genes: BAT2 [YJR148W]

9. L-erythro-4-hydroxyglutamate:2-oxoglutarate aminotransferase (No1) (r_0681No1)
   2-oxoglutarate + erythro-4-hydroxy-L-glutamic acid + 8.6266e-07 prot_P23542 → 4-hydroxy-2-oxoglutarate + L-glutamate  (cytoplasm)
   Genes: AAT2 [YLR027C]

10. gamma-glutamylcysteine synthetase (No1) (r_0460No1)
   ATP + L-cysteine + L-glutamate + 2.726e-08 prot_P32477 → ADP + H+ + L-gamma-glutamyl-L-cysteine + phosphate  (cytoplasm)
   Genes: GSH1 [YJL101C]

11. glutathione synthetase (No1) (r_0485No1)
   ATP + L-gamma-glutamyl-L-cysteine + L-glycine + 2.1368e-05 prot_Q08220 → ADP + glutathione + H+ + phosphate  (cytoplasm)
   Genes: GSH2 [YOL049W]

12. tyrosine transaminase (No1) (r_1063No1)
   3-(4-hydroxyphenyl)pyruvate + L-glutamate + 2.3148e-07 prot_P53090 → 2-oxoglutarate + L-tyrosine  (cytoplasm)
   Genes: ARO8 [YGL202W]

13. leucine transaminase (No1) (r_0699No1)
   2-oxoglutarate + L-leucine + 3.0933e-07 prot_P47176 → 4-methyl-2-oxopentanoate + L-glutamate  (cytoplasm)
   Genes: BAT2 [YJR148W]

14. aspartate transaminase (reversible) (No1) (r_0216_REVNo1)
   L-glutamate + oxaloacetate + 4.8393e-07 prot_P23542 → 2-oxoglutarate + L-aspartate  (cytoplasm)
   Genes: AAT2 [YLR027C]

15. phenylalanine transaminase (No1) (r_0851No1)
   2-oxoglutarate + L-phenylalanine + 2.3148e-07 prot_P53090 → keto-phenylpyruvate + L-glutamate  (cytoplasm)
   Genes: ARO8 [YGL202W]

16. phenylalanine transaminase (reversible) (No1) (r_0851_REVNo1)
   keto-phenylpyruvate + L-glutamate + 2.3148e-07 prot_P53090 → 2-oxoglutarate + L-phenylalanine  (cytoplasm)
   Genes: ARO8 [YGL202W]

17. tryptophan transaminase (No1) (r_1056No1)
   2-oxoglutarate + L-tryptophan + 7.9365e-07 prot_P53090 → indole-3-pyruvate + L-glutamate  (cytoplasm)
   Genes: ARO8 [YGL202W]

18. valine transaminase (reversible) (No1) (r_1087_REVNo1)
   3-methyl-2-oxobutanoate + L-glutamate + 2.584e-07 prot_P47176 → 2-oxoglutarate + L-valine  (cytoplasm)
   Genes: BAT2 [YJR148W]

19. valine transaminase (No1) (r_1087No1)
   2-oxoglutarate + L-valine + 2.2474e-07 prot_P47176 → 3-methyl-2-oxobutanoate + L-glutamate  (cytoplasm)
   Genes: BAT2 [YJR148W]

20. 2-aminoadipate transaminase (reversible) (arm) (arm_r_0018_REV)
   2-oxoglutarate + L-2-aminoadipate → pmet_r_0018_REV  (cytoplasm)
   Genes: YER152C or ARO8 [YGL202W] or BNA3 [YJL060W]

21. 2-aminoadipate transaminase (reversible) (No1) (r_0018_REVNo1)
   9.992e-07 prot_P10356 + pmet_r_0018_REV → 2-oxoadipic acid + L-glutamate  (cytoplasm)
   Genes: YER152C

22. 2-aminoadipate transaminase (reversible) (No2) (r_0018_REVNo2)
   9.992e-07 prot_P53090 + pmet_r_0018_REV → 2-oxoadipic acid + L-glutamate  (cytoplasm)
   Genes: ARO8 [YGL202W]

23. 2-aminoadipate transaminase (reversible) (No3) (r_0018_REVNo3)
   3.6216e-05 prot_P47039 + pmet_r_0018_REV → 2-oxoadipic acid + L-glutamate  (cytoplasm)
   Genes: BNA3 [YJL060W]

24. tyrosine transaminase (reversible) (No1) (r_1063_REVNo1)
   2-oxoglutarate + L-tyrosine + 5.5556e-07 prot_P53090 → 3-(4-hydroxyphenyl)pyruvate + L-glutamate  (cytoplasm)
   Genes: ARO8 [YGL202W]

25. aspartate kinase (No1) (r_0215No1)
   ATP + L-aspartate + 1.2237e-06 prot_P10869 → 4-phospho-L-aspartate + ADP  (cytoplasm)
   Genes: HOM3 [YER052C]

26. aspartate-semialdehyde dehydrogenase (No1) (r_0219No1)
   4-phospho-L-aspartate + H+ + NADPH + 1.4635e-06 prot_P13663 → L-aspartate 4-semialdehyde + NADP(+) + phosphate  (cytoplasm)
   Genes: HOM2 [YDR158W]

27. homoserine dehydrogenase (NADH) (No1) (r_0546No1)
   H+ + L-aspartate 4-semialdehyde + NADH + 1.2302e-05 prot_P31116 → L-homoserine + NAD  (cytoplasm)
   Genes: HOM6 [YJR139C]

28. homoserine O-trans-acetylase (No1) (r_0549No1)
   acetyl-CoA + L-homoserine + 2.8935e-05 prot_P08465 → CoA + O-acetyl-L-homoserine  (cytoplasm)
   Genes: MET2 [YNL277W]

29. cystathionine gamma-synthase (No1) (r_0311No1)
   L-cysteine + O-acetyl-L-homoserine + 2.2957e-06 prot_P47164 → acetate + H+ + L-cystathionine  (cytoplasm)
   Genes: STR2 [YJR130C]

30. cystathionine b-lyase (arm) (arm_r_0308)
   H2O + L-cystathionine → pmet_r_0308  (cytoplasm)
   Genes: IRC7 [YFR055W] or STR3 [YGL184C]

31. cystathionine b-lyase (No1) (r_0308No1)
   pmet_r_0308 + 0.00030525 prot_P43623 → ammonium + L-homocysteine + pyruvate  (cytoplasm)
   Genes: IRC7 [YFR055W]

32. 5-methyltetrahydropteroyltriglutamate-homocysteine S-methyltransferase (No1) (r_0085No1)
   5-methyltetrahydropteroyltri-L-glutamic acid + L-homocysteine + 0.00084175 prot_P05694 → L-methionine + tetrahydropteroyltri-L-glutamic acid  (cytoplasm)
   Genes: MET6 [YER091C]

33. methionine adenosyltransferase (arm) (arm_r_0726)
   ATP + H2O + L-methionine → pmet_r_0726  (cytoplasm)
   Genes: SAM2 [YDR502C] or SAM1 [YLR180W]

34. methionine adenosyltransferase (No1) (r_0726No1)
   pmet_r_0726 + 3.1458 prot_P19358 → diphosphate + phosphate + S-adenosyl-L-methionine  (cytoplasm)
   Genes: SAM2 [YDR502C]

35. adenosylmethionine decarboxylase (No1) (r_0145No1)
   H+ + S-adenosyl-L-methionine + 0.0001634 prot_P21182 → CO2 + S-adenosylmethioninamine  (cytoplasm)
   Genes: SPE2 [YOL052C]

36. spermidine synthase (No1) (r_1001No1)
   putrescine + S-adenosylmethioninamine + 0.0001462 prot_Q12074 → 5'-S-methyl-5'-thioadenosine + H+ + spermidine  (cytoplasm)
   Genes: SPE3 [YPR069C]

37. 5'-methylthioadenosine phosphorylase (No1) (r_0075No1)
   5'-S-methyl-5'-thioadenosine + phosphate + 0.0010684 prot_Q07938 → adenine + S-methyl-5-thio-alpha-D-ribose 1-phosphate  (cytoplasm)
   Genes: MEU1 [YLR017W]

38. spermine synthase (No1) (r_1002No1)
   S-adenosylmethioninamine + spermidine + 8.6806e-06 prot_Q12455 → 5'-S-methyl-5'-thioadenosine + H+ + spermine  (cytoplasm)
   Genes: SPE4 [YLR146C]

39. homocysteine S-methyltransferase (arm) (arm_r_0544)
   L-homocysteine + S-adenosyl-L-methionine → pmet_r_0544  (cytoplasm)
   Genes: MHT1 [YLL062C] or SAM4 [YPL273W]

40. homocysteine S-methyltransferase (No1) (r_0544No1)
   pmet_r_0544 + 0.00073099 prot_Q12525 → H+ + L-methionine + S-adenosyl-L-homocysteine  (cytoplasm)
   Genes: MHT1 [YLL062C]

41. adenosylhomocysteinase (No1) (r_0144No1)
   H2O + S-adenosyl-L-homocysteine + 0.00035162 prot_P39954 → adenosine + L-homocysteine  (cytoplasm)
   Genes: SAH1 [YER043C]

42. cystathionine beta-synthase (No1) (r_0309No1)
   L-homocysteine + L-serine + 1.292e-05 prot_P32582 → H2O + L-cystathionine  (cytoplasm)
   Genes: CYS4 [YGR155W]

43. cystathionine g-lyase (No1) (r_0310No1)
   H2O + L-cystathionine + 0.00015347 prot_P31373 → 2-oxobutanoate + ammonium + L-cysteine  (cytoplasm)
   Genes: CYS3 [YAL012W]

44. O-succinylhomoserine lyase (L-cysteine) (arm) (arm_r_0815)
   L-cysteine + O-succinyl-L-homoserine → pmet_r_0815  (cytoplasm)
   Genes: HSU1 [YLL058W] or YML082W or CYS3 [YAL012W]

45. O-succinylhomoserine lyase (L-cysteine) (No1) (r_0815No1)
   pmet_r_0815 + 2.2957e-06 prot_Q12198 → H+ + L-cystathionine + succinate  (cytoplasm)
   Genes: HSU1 [YLL058W]

46. O-succinylhomoserine lyase (L-cysteine) (reversible) (arm) (arm_r_0815_REV)
   H+ + L-cystathionine + succinate → pmet_r_0815_REV  (cytoplasm)
   Genes: HSU1 [YLL058W] or YML082W or CYS3 [YAL012W]

47. O-succinylhomoserine lyase (L-cysteine) (reversible) (No1) (r_0815_REVNo1)
   2.2957e-06 prot_Q12198 + pmet_r_0815_REV → L-cysteine + O-succinyl-L-homoserine  (cytoplasm)
   Genes: HSU1 [YLL058W]

48. O-succinylhomoserine lyase (L-cysteine) (reversible) (No2) (r_0815_REVNo2)
   2.2957e-06 prot_Q04533 + pmet_r_0815_REV → L-cysteine + O-succinyl-L-homoserine  (cytoplasm)
   Genes: YML082W

49. O-succinylhomoserine lyase (L-cysteine) (reversible) (No3) (r_0815_REVNo3)
   0.00015347 prot_P31373 + pmet_r_0815_REV → L-cysteine + O-succinyl-L-homoserine  (cytoplasm)
   Genes: CYS3 [YAL012W]

50. O-succinylhomoserine lyase (L-cysteine) (No2) (r_0815No2)
   pmet_r_0815 + 2.2957e-06 prot_Q04533 → H+ + L-cystathionine + succinate  (cytoplasm)
   Genes: YML082W

51. O-succinylhomoserine lyase (L-cysteine) (No3) (r_0815No3)
   0.0018519 prot_P31373 + pmet_r_0815 → H+ + L-cystathionine + succinate  (cytoplasm)
   Genes: CYS3 [YAL012W]

52. methionine synthase (No1) (r_0727No1)
   5-methyltetrahydrofolate + L-homocysteine + 0.00084175 prot_P05694 → H+ + L-methionine + THF  (cytoplasm)
   Genes: MET6 [YER091C]

53. homocysteine S-methyltransferase (No2) (r_0544No2)
   pmet_r_0544 + 0.00073099 prot_Q08985 → H+ + L-methionine + S-adenosyl-L-homocysteine  (cytoplasm)
   Genes: SAM4 [YPL273W]

54. methionine adenosyltransferase (No2) (r_0726No2)
   pmet_r_0726 + 0.000476463 prot_P10659 → diphosphate + phosphate + S-adenosyl-L-methionine  (cytoplasm)
   Genes: SAM1 [YLR180W]

55. cystathionine b-lyase (No2) (r_0308No2)
   pmet_r_0308 + 0.00030525 prot_P53101 → ammonium + L-homocysteine + pyruvate  (cytoplasm)
   Genes: STR3 [YGL184C]

56. O-acetylhomoserine (thiol)-lyase (No1) (r_0812No1)
   methanethiol + O-acetyl-L-homoserine + 1.1574e-06 prot_P06106 → acetate + H+ + L-methionine  (cytoplasm)
   Genes: MET17 [YLR303W]

57. O-acetylhomoserine (thiol)-lyase (No1) (r_0813No1)
   hydrogen sulfide + O-acetyl-L-homoserine + 2.3148e-05 prot_P06106 → acetate + H+ + L-homocysteine  (cytoplasm)
   Genes: MET17 [YLR303W]

58. homoserine dehydrogenase (NADP) (No1) (r_0547No1)
   H+ + L-aspartate 4-semialdehyde + NADPH + 1.2302e-05 prot_P31116 → L-homoserine + NADP(+)  (cytoplasm)
   Genes: HOM6 [YJR139C]

59. 2-aminoadipate transaminase (No2) (r_0018No2)
   pmet_r_0018 + 2.3148e-07 prot_P53090 → 2-oxoglutarate + L-2-aminoadipate  (cytoplasm)
   Genes: ARO8 [YGL202W]

60. 2-aminoadipate transaminase (No3) (r_0018No3)
   pmet_r_0018 + 1.8038e-07 prot_P47039 → 2-oxoglutarate + L-2-aminoadipate  (cytoplasm)
   Genes: BNA3 [YJL060W]

61. malate dehydrogenase, cytoplasmic (reversible) (No1) (r_0714_REVNo1)
   H+ + NADH + oxaloacetate + 3.2413e-08 prot_P22133 → (S)-malate + NAD  (cytoplasm)
   Genes: MDH2 [YOL126C]

62. malate dehydrogenase, cytoplasmic (No1) (r_0714No1)
   (S)-malate + NAD + 1.5432e-05 prot_P22133 → H+ + NADH + oxaloacetate  (cytoplasm)
   Genes: MDH2 [YOL126C]

63. 2-oxo-4-methyl-3-carboxypentanoate decarboxylation (No1) (r_0030No1)
   (2S)-2-isopropyl-3-oxosuccinate [mitochondrion] + H+ [mitochondrion] + 2.2474e-07 prot_P38891 [cytoplasm] → 4-methyl-2-oxopentanoate [mitochondrion] + CO2 [mitochondrion]
   Genes: BAT1 [YHR208W]

64. leucine transaminase (reversible) (No1) (r_0700_REVNo1)
   4-methyl-2-oxopentanoate [mitochondrion] + L-glutamate [mitochondrion] + 2.584e-07 prot_P38891 [cytoplasm] → 2-oxoglutarate [mitochondrion] + L-leucine [mitochondrion]
   Genes: BAT1 [YHR208W]

65. isoleucine transaminase (No1) (r_0664No1)
   2-oxoglutarate [mitochondrion] + L-isoleucine [mitochondrion] + 2.584e-07 prot_P38891 [cytoplasm] → (S)-3-methyl-2-oxopentanoate [mitochondrion] + L-glutamate [mitochondrion]
   Genes: BAT1 [YHR208W]

66. isoleucine transaminase (reversible) (No1) (r_0664_REVNo1)
   (S)-3-methyl-2-oxopentanoate [mitochondrion] + L-glutamate [mitochondrion] + 2.584e-07 prot_P38891 [cytoplasm] → 2-oxoglutarate [mitochondrion] + L-isoleucine [mitochondrion]
   Genes: BAT1 [YHR208W]

67. L-erythro-4-hydroxyglutamate:2-oxoglutarate aminotransferase (No1) (r_0682No1)
   2-oxoglutarate [mitochondrion] + erythro-4-hydroxy-L-glutamic acid [mitochondrion] + 8.6266e-07 prot_Q01802 [cytoplasm] → 4-hydroxy-2-oxoglutarate [mitochondrion] + L-glutamate [mitochondrion]
   Genes: AAT1 [YKL106W]

68. aspartate transaminase (No1) (r_0217No1)
   L-glutamate [mitochondrion] + oxaloacetate [mitochondrion] + 4.8393e-07 prot_Q01802 [cytoplasm] → 2-oxoglutarate [mitochondrion] + L-aspartate [mitochondrion]
   Genes: AAT1 [YKL106W]

69. leucine transaminase (No1) (r_0700No1)
   2-oxoglutarate [mitochondrion] + L-leucine [mitochondrion] + 3.0933e-07 prot_P38891 [cytoplasm] → 4-methyl-2-oxopentanoate [mitochondrion] + L-glutamate [mitochondrion]
   Genes: BAT1 [YHR208W]

70. valine transaminase, mitochondiral (reversible) (No1) (r_1088_REVNo1)
   3-methyl-2-oxobutanoate [mitochondrion] + L-glutamate [mitochondrion] + 2.584e-07 prot_P38891 [cytoplasm] → 2-oxoglutarate [mitochondrion] + L-valine [mitochondrion]
   Genes: BAT1 [YHR208W]

71. valine transaminase, mitochondiral (No1) (r_1088No1)
   2-oxoglutarate [mitochondrion] + L-valine [mitochondrion] + 2.2474e-07 prot_P38891 [cytoplasm] → 3-methyl-2-oxobutanoate [mitochondrion] + L-glutamate [mitochondrion]
   Genes: BAT1 [YHR208W]

72. cysteine synthase (No1) (r_0312No1)
   hydrogen sulfide + O-acetyl-L-serine + 1.1973e-06 prot_P06106 → acetate + H+ + L-cysteine  (cytoplasm)
   Genes: MET17 [YLR303W]

73. L-serine deaminase (No1) (r_0689No1)
   L-serine + 6.9444e-05 prot_P25379 → ammonium + pyruvate  (cytoplasm)
   Genes: CHA1 [YCL064C]

74. L-threonine deaminase (No1) (r_0692No1)
   L-threonine + 2.6455e-05 prot_P25379 → 2-oxobutanoate + ammonium  (cytoplasm)
   Genes: CHA1 [YCL064C]

75. purine-nucleoside phosphorylase (No1) (r_0943No1)
   nicotinamide ribose + phosphate + 4.9603e-06 prot_Q07938 + 4.9603e-06 prot_Q04179 + 4.9603e-06 prot_Q05788 → alpha-D-ribose 1-phosphate(2-) + H+ + nicotinamide  (cytoplasm)
   Genes: URH1 [YDR400W] and MEU1 [YLR017W] and PNP1 [YLR209C]

76. aspartate transaminase (No1) (r_0218No1)
   2-oxoglutarate [peroxisome] + L-aspartate [peroxisome] + 8.6266e-07 prot_P23542 [cytoplasm] → L-glutamate [peroxisome] + oxaloacetate [peroxisome]
   Genes: AAT2 [YLR027C]

77. tyrosine transaminase (No1) (r_1065No1)
   3-(4-hydroxyphenyl)pyruvate [peroxisome] + L-glutamate [peroxisome] + 4.1459e-07 prot_P23542 [cytoplasm] → 2-oxoglutarate [peroxisome] + L-tyrosine [peroxisome]
   Genes: AAT2 [YLR027C]

78. L-erythro-4-hydroxyglutamate:2-oxoglutarate aminotransferase (No1) (r_0683No1)
   2-oxoglutarate [peroxisome] + erythro-4-hydroxy-L-glutamic acid [peroxisome] + 8.6266e-07 prot_P23542 [cytoplasm] → 4-hydroxy-2-oxoglutarate [peroxisome] + L-glutamate [peroxisome]
   Genes: AAT2 [YLR027C]

79. aspartate transaminase (reversible) (No1) (r_0218_REVNo1)
   L-glutamate [peroxisome] + oxaloacetate [peroxisome] + 4.8393e-07 prot_P23542 [cytoplasm] → 2-oxoglutarate [peroxisome] + L-aspartate [peroxisome]
   Genes: AAT2 [YLR027C]

80. malate dehydrogenase, peroxisomal (reversible) (No1) (r_0715_REVNo1)
   H+ [peroxisome] + NADH [peroxisome] + oxaloacetate [peroxisome] + 3.2413e-08 prot_P32419 [cytoplasm] → (S)-malate [peroxisome] + NAD [peroxisome]
   Genes: MDH3 [YDL078C]

81. malate dehydrogenase, peroxisomal (No1) (r_0715No1)
   (S)-malate [peroxisome] + NAD [peroxisome] + 1.5432e-05 prot_P32419 [cytoplasm] → H+ [peroxisome] + NADH [peroxisome] + oxaloacetate [peroxisome]
   Genes: MDH3 [YDL078C]

82. malate dehydrogenase (No1) (r_0713No1)
   (S)-malate [mitochondrion] + NAD [mitochondrion] + 1.4589e-06 prot_P17505 [cytoplasm] → H+ [mitochondrion] + NADH [mitochondrion] + oxaloacetate [mitochondrion]
   Genes: MDH1 [YKL085W]

83. malate dehydrogenase (reversible) (No1) (r_0713_REVNo1)
   H+ [mitochondrion] + NADH [mitochondrion] + oxaloacetate [mitochondrion] + 1.4589e-06 prot_P17505 [cytoplasm] → (S)-malate [mitochondrion] + NAD [mitochondrion]
   Genes: MDH1 [YKL085W]

Genes: UTR4, ADI1, YER152C, ARO8, BNA3, BAT2, BAT1, MEU1, MET6, SAH1, SPE2, HOM3, AAT2, AAT1, HOM2, IRC7, STR3, CYS4, CYS3, STR2, MET17, GSH1, GSH2, MHT1, SAM4, HOM6, MET2, CHA1, MDH1, MDH2, MDH3, SAM2, SAM1, HSU1, YML082W, URH1, PNP1, SPE3, SPE4